A KEGG organism pathway
Organism: Mycobacterium tuberculosis EAI5/NITR206 (Prokaryotes > Bacteria > Actinomycetota > Mycobacterium)
Projected from a reference pathway through KEGG orthologs, so not all of it need apply to this organism.

[Reaction sequence 1]
Step 1: UDP => dUDP. dUDP + Thioredoxin disulfide + H2O <=> Thioredoxin + UDP (R02018, EC 1.17.4.1). Catalysed by ribonucleoside-diphosphate reductase alpha chain: J114_16315, J114_03045; ribonucleoside-diphosphate reductase beta chain: nrdF2 (J114_16300), J114_01275, nrdF1 (J114_10570).
Step 2: dUDP <=> dUTP. ATP + dUDP <=> ADP + dUTP (R02331, EC 2.7.4.6). Catalysed by nucleoside-diphosphate kinase: ndk (J114_13110).
Step 3: dUTP => dUMP. dUTP + H2O <=> dUMP + Diphosphate (R02100, EC 3.6.1.23). Catalysed by dUTP diphosphatase: dut (J114_14395).
Step 4: dUMP => dTMP. dUMP + 5,10-Methylenetetrahydrofolate <=> Dihydrofolate + dTMP (R02101, EC 2.1.1.45). Catalysed by thymidylate synthase: thyA (J114_14745). Alternatively: 5,10-Methylenetetrahydrofolate + dUMP + NADPH + H+ <=> Tetrahydrofolate + dTMP + NADP+ (R06613, EC 2.1.1.148). Catalysed by thymidylate synthase (FAD): thyX (J114_14695).
Step 5: dTMP => dTDP. ATP + dTMP <=> ADP + dTDP (R02094, EC 2.7.4.9). Catalysed by dTMP kinase: J114_17410.
Step 6: dTDP <=> dTTP. ATP + dTDP <=> ADP + dTTP (R02093, EC 2.7.4.6). Catalysed by nucleoside-diphosphate kinase: ndk.

[Reaction sequence 2]
Step 1: UMP <=> UDP. ATP + UMP <=> ADP + UDP (R00158, EC 2.7.4.22). Catalysed by uridylate kinase: pyrH (J114_15385).
Step 2: UDP <=> UTP. ATP + UDP <=> ADP + UTP (R00156, EC 2.7.4.6). Catalysed by nucleoside-diphosphate kinase: ndk.
Step 3: UTP => CTP. ATP + UTP + Ammonia <=> ADP + Orthophosphate + CTP (R00571, EC 6.3.4.2). Catalysed by CTP synthase: pyrG (J114_09075). Alternatively: ATP + UTP + L-Glutamine + H2O <=> ADP + Orthophosphate + CTP + L-Glutamate (R00573, EC 6.3.4.2). Catalysed by CTP synthase: pyrG.
Step 4: CTP <=> CDP. ATP + CDP <=> ADP + CTP (R00570, EC 2.7.4.6). Catalysed by nucleoside-diphosphate kinase: ndk.

[Reaction sequence 3]
Step 1: ADP => dADP. dADP + Thioredoxin disulfide + H2O <=> Thioredoxin + ADP (R02017, EC 1.17.4.1). Catalysed by ribonucleoside-diphosphate reductase alpha chain: J114_16315, J114_03045; ribonucleoside-diphosphate reductase beta chain: nrdF2, J114_01275, nrdF1.
Step 2: dADP => dATP. ATP + dADP <=> ADP + dATP (R01137, EC 2.7.4.6). Catalysed by nucleoside-diphosphate kinase: ndk.
Step 3: New starting compound: GDP => dGDP. dGDP + Thioredoxin disulfide + H2O <=> GDP + Thioredoxin (R02019, EC 1.17.4.1). Catalysed by ribonucleoside-diphosphate reductase alpha chain: J114_16315, J114_03045; ribonucleoside-diphosphate reductase beta chain: nrdF2, J114_01275, nrdF1.
Step 4: dGDP => dGTP. ATP + dGDP <=> ADP + dGTP (R01857, EC 2.7.4.6). Catalysed by nucleoside-diphosphate kinase: ndk.
Step 5: New starting compound: CDP => dCDP. dCDP + Thioredoxin disulfide + H2O <=> Thioredoxin + CDP (R02024, EC 1.17.4.1). Catalysed by ribonucleoside-diphosphate reductase alpha chain: J114_16315, J114_03045; ribonucleoside-diphosphate reductase beta chain: nrdF2, J114_01275, nrdF1.
Step 6: dCDP <=> dCTP. ATP + dCDP <=> ADP + dCTP (R02326, EC 2.7.4.6). Catalysed by nucleoside-diphosphate kinase: ndk.
Step 7: New starting compound: UDP => dUDP. Reaction R02018 (J114_16315, J114_03045, nrdF2, J114_01275, nrdF1), as in step 1 of reaction sequence 1.
Step 8: dUDP <=> dUTP. Reaction R02331 (ndk), as in step 2 of reaction sequence 1.

[Reaction sequence 4]
Step 1: L-Glutamine => Carbamoyl phosphate. 2 ATP + L-Glutamine + HCO3- + H2O <=> 2 ADP + Orthophosphate + L-Glutamate + Carbamoyl phosphate (R00575, EC 6.3.5.5). Catalysed by carbamoyl-phosphate synthase large subunit: carB (J114_07425); carbamoyl-phosphate synthase small subunit: J114_07420.
Step 2: Carbamoyl phosphate => N-Carbamoyl-L-aspartate. Carbamoyl phosphate + L-Aspartate <=> Orthophosphate + N-Carbamoyl-L-aspartate (R01397, EC 2.1.3.2). Catalysed by aspartate carbamoyltransferase catalytic subunit: pyrB (J114_07405).
Step 3: N-Carbamoyl-L-aspartate <=> (S)-Dihydroorotate. (S)-Dihydroorotate + H2O <=> N-Carbamoyl-L-aspartate (R01993, EC 3.5.2.3). Catalysed by dihydroorotase: pyrC (J114_07410).
Step 4: (S)-Dihydroorotate <=> Orotate. (S)-Dihydroorotate + Quinone <=> Orotate + Hydroquinone (R01868, EC 1.3.5.2). Catalysed by dihydroorotate dehydrogenase: J114_11470.
Step 5: Orotate + 5-Phospho-alpha-D-ribose 1-diphosphate <=> Orotidine 5'-phosphate. Orotidine 5'-phosphate + Diphosphate <=> Orotate + 5-Phospho-alpha-D-ribose 1-diphosphate (R01870, EC 2.4.2.10). Catalysed by orotate phosphoribosyltransferase: pyrE (J114_02035).
Step 6: Orotidine 5'-phosphate => UMP. Orotidine 5'-phosphate <=> UMP + CO2 (R00965, EC 4.1.1.23). Catalysed by orotidine-5'-phosphate decarboxylase: pyrF (J114_07430).

[Further reactions]
- Uracil => UMP. UMP + Diphosphate <=> Uracil + 5-Phospho-alpha-D-ribose 1-diphosphate (R00966, EC 2.4.2.9). Catalysed by uracil phosphoribosyltransferase: upp (J114_17740); pyrimidine operon attenuation protein / uracil phosphoribosyltransferase: J114_07400.
- dUMP => dUDP. ATP + dUMP <=> ADP + dUDP (R02098, EC 2.7.4.9). Catalysed by dTMP kinase: J114_17410.
- Deoxyuridine <=> Uracil. Deoxyuridine + Orthophosphate <=> Uracil + 2-Deoxy-D-ribose 1-phosphate (R02484, EC 2.4.2.4). Catalysed by thymidine phosphorylase: deoA (J114_17775).
- Thymidine <=> Thymine + 2-Deoxy-D-ribose 1-phosphate. Thymidine + Orthophosphate <=> Thymine + 2-Deoxy-D-ribose 1-phosphate (R01570, EC 2.4.2.4). Catalysed by thymidine phosphorylase: deoA.
- dTTP => dTMP. dTTP + H2O <=> dTMP + Diphosphate (R11323, EC 3.6.1.9, 3.6.1.-). Catalysed by nucleoside triphosphate diphosphatase: J114_05490; nucleoside triphosphate pyrophosphatase: J114_17600.
- UTP => UMP. UTP + H2O <=> UMP + Diphosphate (R00662, EC 3.6.1.9, 3.6.1.-). Catalysed by nucleoside triphosphate diphosphatase: J114_05490; nucleoside triphosphate pyrophosphatase: J114_17600.
- CTP => CMP. CTP + H2O <=> CMP + Diphosphate (R00515, EC 3.6.1.9, 3.6.1.-). Catalysed by nucleoside triphosphate diphosphatase: J114_05490; nucleoside triphosphate pyrophosphatase: J114_17600.
- CMP <=> CDP. ATP + CMP <=> ADP + CDP (R00512, EC 2.7.4.25). Catalysed by CMP/dCMP kinase: cmk (J114_09145).
- dCMP <=> dCDP. ATP + dCMP <=> ADP + dCDP (R01665, EC 2.7.4.25). Catalysed by CMP/dCMP kinase: cmk.
- 2'-Deoxy-5-hydroxymethylcytidine-5'-diphosphate => 2'-Deoxy-5-hydroxymethylcytidine-5'-triphosphate. 2'-Deoxy-5-hydroxymethylcytidine-5'-diphosphate + ATP <=> 2'-Deoxy-5-hydroxymethylcytidine-5'-triphosphate + ADP (R00139, EC 2.7.4.6). Catalysed by nucleoside-diphosphate kinase: ndk.
- Deoxycytidine => Deoxyuridine. Deoxycytidine + H2O <=> Deoxyuridine + Ammonia (R02485, EC 3.5.4.5). Catalysed by cytidine deaminase: J114_17780.
- dCTP => dUTP. dCTP + H2O <=> dUTP + Ammonia (R02325, EC 3.5.4.13). Catalysed by dCTP deaminase: dcd (J114_01740).
- Cytidine => Uridine. Cytidine + H2O <=> Uridine + Ammonia (R01878, EC 3.5.4.5). Catalysed by cytidine deaminase: J114_17780.

[Compounds on the reference map, across all species]
UDP; DNA; RNA; CMP; CTP; L-Glutamine; UTP; Urea; beta-Alanine; UMP; Uracil; CDP; 5-Phospho-alpha-D-ribose 1-diphosphate; Carbamoyl phosphate; Thymine; Thymidine; 3-Oxopropanoate; dCMP; Orotate; Uridine; (S)-Dihydroorotate; dTDP; dTMP; dUMP; Cytosine; Malonate; 5,6-Dihydrouracil; N-Carbamoyl-L-aspartate; dCTP; dTTP; dUTP; Cytidine; Deoxyuridine; 2-Deoxy-D-ribose 1-phosphate; dCDP; Barbiturate; Deoxycytidine; 3',5'-Cyclic CMP; 3-Hydroxypropanoate; Orotidine 5'-phosphate; Pseudouridine 5'-phosphate; (R)-3-Amino-2-methylpropanoate; dUDP; 3'-UMP; Carbamate; Pseudouridine; Methylmalonate; 2',3'-Cyclic CMP; 2',3'-Cyclic UMP; 5-Methylcytosine; 3-Ureidopropionate; 5-Hydroxymethyldeoxycytidylate; 5-Methylbarbiturate; 3'-CMP; P1,P4-Bis(5'-uridyl) tetraphosphate; 2'-Deoxy-5-hydroxymethylcytidine-5'-diphosphate; 2'-Deoxy-5-hydroxymethylcytidine-5'-triphosphate; 3-Oxo-3-ureidopropanoate; (Z)-3-Ureidoacrylate peracid; (Z)-3-Peroxyaminoacrylate; Aminoacrylate; Ureidoacrylate; 3-Oxo-3-ureidoisobutyrate; (R)-5,6-Dihydrothymine; (R)-3-Ureidoisobutyrate; 3',5'-Cyclic UMP

Name of this pathway: Pyrimidine metabolism - Mycobacterium tuberculosis EAI5/NITR206
KEGG pathway mtue00240
Class: Metabolism > Nucleotide metabolism

[Modules complete in this genome]
- Pyrimidine ribonucleotide biosynthesis, UMP => UDP/UTP,CDP/CTP (M00052)
- Deoxyribonucleotide biosynthesis, ADP/GDP/CDP/UDP => dATP/dGTP/dCTP/dUTP (M00053)
- Pyrimidine deoxyribonucleotide biosynthesis, UDP => dTTP (M00938)

[Related pathways]
- Pentose phosphate pathway; Arginine biosynthesis; Alanine, aspartate and glutamate metabolism; Valine, leucine and isoleucine degradation; beta-Alanine metabolism
